# De Novo Triacylglycerol Biosynthesis TG(14:0/15:0/20:0) (SMP0087982, PW089001)

Organism: Rattus norvegicus
Category: Metabolic
Propagated by homology from PW017100

## Description
A triglyceride (TG, triacylglycerol, TAG, or triacylglyceride) is an ester derived from glycerol and three fatty acids. Triglycerides are the main constituents of body fat in humans and other animals, as well as vegetable fat. They are also present in the blood to enable the bidirectional transference of adipose fat and blood glucose from the liver, and are a major component of human skin oils (Wikipedia). De novo biosynthesis of triglycerides is also known as the phosphatidic acid pathway, and it is mainly associated with the liver and adipose tissue. All membrane-localized enzymes are coloured dark green in the image. First, dihydroxyacetone phosphate (or glycerone phosphate) from glycolysis is used by the cytosolic enzyme glycerol-3-phosphate dehydrogenase [NAD(+)] to synthesize sn-glycerol 3-phosphate. Second, the mitochondrial outer membrane enzyme glycerol-3-phosphate acyltransferase esterifies an acyl-group to the sn-1 position of sn-glycerol 3-phosphate to form 1-acyl-sn-glycerol 3-phosphate (lysophosphatidic acid or LPA). The next three steps are localized to the endoplasmic reticulum membrane. The enzyme 1-acyl-sn-glycerol-3-phosphate acyltransferase converts LPA into phosphatidic acid (1,2-diacyl-sn-glycerol 3-phosphate) by esterifying an acyl-group to the sn-2 position of the glycerol backbone. Next, magnesium-dependent phosphatidate phosphatase catalyzes the conversion of phosphatidic acid into diacylglycerol. Last, the enzyme diacylglycerol O-acyltransferase synthesizes triacylglycerol from diacylglycerol and a fatty acyl-CoA.

## Reactions and transport
1. NADH + Dihydroxyacetone phosphate + Hydrogen Ion => NAD + Glycerol 3-phosphate; catalyst: Glycerol-3-phosphate dehydrogenase [NAD(+)], cytoplasmic (Gpd1l)
2. Tetradecanoyl-CoA + Glycerol 3-phosphate => Coenzyme A + LPA(14:0/0:0); catalyst: Glycerol-3-phosphate acyltransferase 2, mitochondrial (Gpat2)
3. Transport: LPA(14:0/0:0) [Mitochondrial Outer Membrane] => LPA(14:0/0:0) [Endoplasmic Reticulum Membrane]
4. Pentadecanoyl-CoA + LPA(14:0/0:0) => Coenzyme A + PA(14:0/15:0); catalyst: 1-acylglycerol-3-phosphate O-acyltransferase 1
5. Water + PA(14:0/15:0) => DG(14:0/15:0/0:0) + Phosphate; catalyst: Lipin 2
6. Eicosanoyl-CoA + DG(14:0/15:0/0:0) => Coenzyme A + TG(14:0/15:0/20:0); catalyst: Diacylglycerol O-acyltransferase (Dgat1)

## Linked pathways
Glycolysis via Dihydroxyacetone phosphate

## Proteins
Glycerol-3-phosphate dehydrogenase [NAD(+)] (Gpd1l, D3ZAP9); Glycerol-3-phosphate acyltransferase 2, mitochondrial (Gpat2, D3ZI76); 1-acylglycerol-3-phosphate O-acyltransferase 1; Lipin 2; Diacylglycerol O-acyltransferase 1 (Dgat1, Q9ERM3)

## Metabolites
Coenzyme A; DG(14:0/15:0/0:0); Dihydroxyacetone phosphate; Eicosanoyl-CoA; Glycerol 3-phosphate; Hydrogen Ion; LPA(14:0/0:0); NAD; NADH; PA(14:0/15:0); Pentadecanoyl-CoA; Phosphate; TG(14:0/15:0/20:0); Tetradecanoyl-CoA; Water